Gut microbiome atlas model msp_1093, a genome-scale metabolic model of [Clostridium] sp. 27 14 (metagenomic species pangenome msp_1093): subsystems with one or two reactions
The model file names no subsystems; reactions are grouped by the subsystem or pathway that their identifiers have in BiGG, VMH, KEGG or MetaCyc, so a group may be only a fragment of its pathway.

1. Pyrophosphate phosphohydrolase, EC 3.6.1.1
   H2O + PPi -> 2 Phosphate + 2 H+  (cytosol)
Subsystem: (aminomethyl)phosphonate degradation

1. ATP:pyridoxal 5'-phosphotransferase, EC 2.7.1.35
   ATP + Pyridoxal -> ADP + Pyridoxal phosphate  (cytosol)
Subsystem: Vitamin B6 metabolism

1. L-threo-3-Methylaspartate carboxy-aminomethylmutase, EC 5.4.99.1
   L-threo-3-Methylaspartate <-> L-Glutamate  (cytosol)
Subsystem: C5-Branched dibasic acid metabolism

1. Superoxide:superoxide oxidoreductase, EC 1.15.1.1
   2 O2- -> O2 + H2O2  (cytosol)
Subsystem: superoxide radicals degradation

1. D-Glucose-1-phosphate phosphohydrolase, EC 3.1.3.10
   H2O + Glucose-1-phosphate -> Phosphate + D-Glucose + H+  (cytosol)
Subsystem: glucose and glucose-1-phosphate degradation

1. L-Alanine racemase, EC 5.1.1.1
   L-Alanine <-> D-Alanine  (cytosol)
2. D-AlanineD-Alanine ligase (ADP-forming), EC 6.3.2.4
   ATP + 2 D-Alanine -> ADP + Phosphate + H+ + Ala-Ala  (cytosol)
Subsystem: D-Alanine metabolism

1. (S)-3-Hydroxy-3-methylglutaryl-CoA acetoacetate-lyase, EC 4.1.3.4
   HMG-CoA <-> Acetyl-CoA + Acetoacetate  (cytosol)
2. Succinyl-CoA:3-oxo-acid CoA-transferase, EC 2.8.3.5
   Succinyl-CoA + Acetoacetate <-> Succinate + Acetoacetyl-CoA  (cytosol)
Subsystem: Synthesis and degradation of ketone bodies

1. ATP:D-fructose-6-phosphate 1-phosphotransferase, EC 2.7.1.11
   ATP + D-fructose-6-phosphate -> ADP + D-fructose-1,6-bisphosphate  (cytosol)
2. D-Fructose-1,6-bisphosphate D-glyceraldehyde-3-phosphate-lyase, EC 4.1.2.13
   D-fructose-1,6-bisphosphate <-> Glycerone-phosphate + Glyceraldehyde3-phosphate  (cytosol)
Subsystem: Methane metabolism

1. salicylate,NADH:oxygen oxidoreductase (1-hydroxylating,, EC 1.14.13.1
   NADH + O2 + 2 H+ + SALC -> H2O + NAD + CO2 + Catechol  (cytosol)
Subsystem: Dioxin degradation

1. S-Adenosyl-L-methionine:catechol O-methyltransferase, EC 2.1.1.6
   S-Adenosyl-L-methionine + Catechol -> S-Adenosyl-homocysteine + H+ + Guaiacol  (cytosol)
Subsystem: guaiacol biosynthesis

1. Propanoate:CoA ligase (AMP-forming), EC 6.2.1.17, 6.2.1.1
   ATP + CoA + H+ + Propionate -> PPi + AMP + Propionyl-CoA  (cytosol)
Subsystem: beta-alanine biosynthesis II

1. Phosphoenolpyruvate:glycerone phosphotransferase, EC 2.7.1.121
   Phosphoenolpyruvate + Glycerone -> Pyruvate + Glycerone-phosphate  (cytosol)
Subsystem: glycerol degradation V

1. D-Fructose 6-phosphate:D-glyceraldehyde-3-phosphate glycolaldehyde, EC 2.2.1.1
   D-fructose-6-phosphate + Glyceraldehyde3-phosphate <-> D-Xylulose5-phosphate + D-Erythrose4-phosphate  (cytosol)
2. Sedoheptulose 1,7-bisphosphate D-glyceraldehyde-3-phosphate-lyase, EC 4.1.2.13
   Sedoheptulose 1,7-bisphosphate <-> Glycerone-phosphate + D-Erythrose4-phosphate  (cytosol)
Subsystem: Carbon fixation in photosynthetic organisms

1. Biotin:CoA ligase (AMP-forming), EC 6.2.1.11, 6.3.4.9, 6.3.4.10, 6.3.4.11, 6.3.4.15
   PPi + Biotinyl-5-AMP -> ATP + H+ + BIOT  (cytosol)
2. Biotinyl-5'-AMP:apo-[carboxylase] ligase (AMP-forming), EC 6.3.4.9, 6.3.4.10, 6.3.4.11, 6.3.4.15
   Biotinyl-5-AMP + Apo-[carboxylase] -> AMP + Holo-[carboxylase]  (cytosol)
Subsystem: Biotin metabolism

1. 4-hydroxybenzaldehyde:NAD+ oxidoreductase, EC 1.2.1.28, 1.2.1.64, 1.2.1.67
   H2O + NAD + p-Hydroxybenzaldehyde -> NADH + 2 H+ + 4-Hydroxybenzoate  (cytosol)
Subsystem: Toluene degradation

1. D-Glucosyl-N-acylsphingosine glucohydrolase, EC 3.2.1.45
   H2O + Glucocerebroside -> D-Glucose + Ceramide  (cytosol)
2. Acylneuraminyl hydrolase, EC 3.2.1.18
   H2O + GM4 -> Neu5Ac + Cerebroside  (cytosol)
Subsystem: Sphingolipid metabolism

1. D-Arabinose-5-phosphate ketol-isomerase, EC 5.3.1.13
   D-Arabinose5-phosphate <-> D-Ribulose5-phosphate  (cytosol)
Subsystem: superpathway of (Kdo)2-lipid A biosynthesis

1. UDP galactose:undecaprenyl-phosphate galactose phosphotransferase, EC 2.7.8.6
   UDP-galactose + Undecaprenylphosphate <-> UMP + alpha-D-Galactosyl-diphosphoundecaprenol  (cytosol)
Subsystem: succinoglycan biosynthesis

1. D-Gluconate:NAD+ 5-oxidoreductase, EC 1.1.1.69
   NADH + H+ + 5-Dehydrogluconate -> NAD + GLCN  (cytosol)
2. D-Gluconate:NADP+ 5-oxidoreductase, EC 1.1.1.69
   NADPH + H+ + 5-Dehydrogluconate -> NADP + GLCN  (cytosol)
Subsystem: L-idonate degradation

1. ATP:Sedoheptulose 7-phosphate 1-phosphotransferase, EC 2.7.1.11
   ATP + Sedoheptulose7-phosphate -> ADP + Sedoheptulose 1,7-bisphosphate  (cytosol)
Subsystem: sedoheptulose bisphosphate bypass

1. L-Aspartate-4-semialdehyde hydro-lyase (adding pyruvate and, EC 4.2.1.52
   Pyruvate + L-Aspartate4-semialdehyde -> 2 H2O + H+ + Dihydrodipicolinate  (cytosol)
Subsystem: L-lysine biosynthesis I

1. glutarate-semialdehyde:NAD+ oxidoreductase, EC 1.2.1.20
   H2O + NAD + 5-Oxopentanoate -> NADH + 2 H+ + Glutarate  (cytosol)
Subsystem: Lysine degradation

1. CTP:choline-phosphate cytidylyltransferase, EC 2.7.7.15
   CTP + H+ + 2-Trimethylaminoethylphosphonate <-> PPi + CMP-2-trimethylaminoethylphosphonate  (cytosol)
Subsystem: Phosphonate and phosphinate metabolism

1. (R)-Propane-1,2-diol:NAD+ oxidoreductase, EC 1.1.1.77
   NADH + H+ + D-Lactaldehyde -> NAD + (R)-1,2-Propanediol  (cytosol)
Subsystem: methylglyoxal degradation VI

1. O3-Acetyl-L-serine acetate-lyase (adding hydrogen sulfide), EC 2.5.1.47
   O-Acetyl-L-serine + Selenide <-> Acetate + H+ + Selenocysteine  (cytosol)
Subsystem: superpathway of seleno-compound metabolism

1. epsilon-Caprolactone lactonohydrolase, EC 3.1.1.17
   H2O + 2-Oxepanone -> H+ + 6-Hydroxyhexanoate  (cytosol)
Subsystem: Caprolactam degradation

1. D-threo-2,4-diaminopentanoate:NADP+ oxidoreductase(phosphorylating), EC 1.2.1.12, 1.4.1.12
   H2O + NADP + 2,4-Diaminopentanoate <-> NADPH + NH3 + H+ + 2-Amino-4-oxopentanoate  (cytosol)
Subsystem: D-Arginine and D-ornithine metabolism

1. dTDP-4-amino-4,6-dideoxy-D-galactose:2-oxoglutarate aminotransferase, EC 2.6.1.59, 2.6.1.33
   2-Oxoglutarate + dTDP-4-amino-4,6-dideoxy-D-galactose -> L-Glutamate + dTDP-4-oxo-6-deoxy-D-glucose  (cytosol)
2. UDP-N-acetylglucosamine:undecaprenylphosphate N-acetylglucosamine -1-phosphate transferase, EC 2.7.8.33
   UDP-N-acetylglucosamine + Undecaprenylphosphate <-> UMP + Undecaprenyl diphospho N-acetyl-glucosamine  (cytosol)
Subsystem: enterobacterial common antigen biosynthesis

1. rxn03258, EC 2.1.1.6
   S-Adenosyl-L-methionine + 2-Hydroxyestrone -> S-Adenosyl-homocysteine + H+ + 2-Methoxyestrone  (cytosol)
2. rxn03260, EC 2.1.1.-
   S-Adenosyl-L-methionine + 2-OH-Estradiol -> S-Adenosyl-homocysteine + H+ + 2-Methoxyestradiol-17beta  (cytosol)
Subsystem: Steroid hormone biosynthesis

1. Selenomethionine methanethiol-lyase (deaminating), EC 4.4.1.11
   H2O + Selenomethionine <-> NH3 + 2-Oxobutyrate + Methaneselenol  (cytosol)
Subsystem: Selenocompound metabolism

1. beta-D-Glucosyl-2-coumarinate glucohydrolase, EC 3.2.1.21
   H2O + beta-D-Glucosyl-2-coumarinate -> D-Glucose + 2-Coumarinate  (cytosol)
2. S-adenosyl-L-methionine:caffeoyl-CoA 3-O-methyltransferase, EC 2.1.1.104
   S-Adenosyl-L-methionine + 5-Hydroxyferuloyl-CoA <-> S-Adenosyl-homocysteine + H+ + Sinapoyl-CoA  (cytosol)
Subsystem: Phenylpropanoid biosynthesis

1. NADPH:p-benzoquinone oxidoreductase, EC 1.6.5.6, 1.6.5.2
   NADPH + H+ + Chinone -> NADP + Quinol  (cytosol)
2. Nitrile aminohydrolase, EC 3.5.5.1
   2 H2O + Cyanobenzene <-> NH3 + Benzoate  (cytosol)
Subsystem: Aminobenzoate degradation

1. rxn03906, EC 1.14.13.1
   NADH + O2 + 2 H+ + 1-Hydroxy-2-naphthoate -> H2O + NAD + CO2 + 1,2-Naphthalenediol  (cytosol)
Subsystem: Polycyclic aromatic hydrocarbon degradation

1. sedoheptulose-7-phosphate:D-glyceraldehyde-3-phosphate, EC 2.2.1.1
   ribose-5-phosphate + Aminofructose 6-phosphate -> Sedoheptulose7-phosphate + Iminoerythrose 4-phosphate  (cytosol)
Subsystem: Biosynthesis of ansamycins

1. S-adenosyl-L-methionine:precorrin-1 C-methyltransferase, EC 2.1.1.107
   S-Adenosyl-homocysteine + H+ + Precorrin 2 -> S-Adenosyl-L-methionine + Precorrin 1  (cytosol)
2. S-adenosyl-L-methionine:uroporphyrinogen-III C-methyltransferase, EC 2.1.1.107
   S-Adenosyl-homocysteine + H+ + Precorrin 1 -> S-Adenosyl-L-methionine + UroporphyrinogenIII  (cytosol)
Subsystem: adenosylcobalamin biosynthesis II (aerobic)

1. S-adenosyl-L-methionine:sarcosine N-methyltransferase, EC 2.1.1.156, 2.1.1.157
   S-Adenosyl-L-methionine + Sarcosine -> S-Adenosyl-homocysteine + H+ + Dimethylglycine  (cytosol)
Subsystem: glycine betaine biosynthesis IV (from glycine)

1. fatty-acid--CoA ligase (tetradecanoate), EC 6.2.1.3
   ATP + CoA + H+ + Myristic acid -> PPi + AMP + Myristoyl-CoA  (cytosol)
Subsystem: long-chain fatty acid activation

1. GDPmannose:dolichyl-phosphate O-beta-D-mannosyltransferase, EC 2.4.1.83
   GDP-mannose + Dolichyl phosphate <-> GDP + Dolichyl phosphate D-mannose  (cytosol)
Subsystem: N-Glycan biosynthesis

1. Acetyl-CoA:1-alkyl-sn-glycero-3-phosphate 2-O-acetyltransferase, EC 2.3.1.51
   Acyl-CoA + 1-Alkyl-sn-glycero-3-phosphate -> CoA + 2-Acyl-1-alkyl-sn-glycero-3-phosphate  (cytosol)
Subsystem: Ether lipid metabolism

1. N-Acetyl-D-galactosaminyl-(N-acetylneuraminyl)-D-galactosyl-D-, EC 3.2.1.52
   H2O + GM2 -> N-Acetyl-D-chondrosamine + GM3  (cytosol)
Subsystem: Glycosphingolipid biosynthesis - ganglio series

1. S-adenosyl-L-methionine:methylarsonite As-methyltransferase, EC 2.1.1.137
   S-Adenosyl-L-methionine + Methylarsonite <-> S-Adenosyl-homocysteine + 2 H+ + Cacodylate  (cytosol)
Subsystem: arsenate detoxification I (glutaredoxin)

1. Penicillin hydrolase, EC 3.5.2.6
   H2O + Penam -> H+ + Penicilloic acid  (cytosol)
Subsystem: Penicillin and cephalosporin biosynthesis

1. rxn07456, EC 6.3.5.5
   2 ATP + NH3 + H2CO3 -> 2 ADP + Phosphate + H+ + Carbamoylphosphate  (cytosol)
Subsystem: UREA CYCLE

1. D-Ala-D-Ala dipeptidase, EC 3.4.13.22, 3.4.17.14
   H2O + Ala-Ala <-> 2 D-Alanine  (cytosol)
Subsystem: vancomycin resistance I

1. rxn07489, EC 3.1.3.-
   H2O + L-Galactose 1-phosphate -> Phosphate + H+ + L-Galactose  (cytosol)
Subsystem: Ascorbate and aldarate metabolism

1. rxn07573, EC 1.1.1.-
   NADPH + H+ + 3-Oxostearoyl-CoA -> NADP + 3-Hydroxystearoyl-CoA  (cytosol)
Subsystem: Biosynthesis of unsaturated fatty acids

1. phenylacetonitrile aminohydrolase, EC 3.5.5.1
   NH3 + PACT -> 2 H2O + H+ + Benzyl cyanide  (cytosol)
Subsystem: Styrene degradation

1. enoyl-[acyl-carrier-protein] reductase (NADH) (n-C16:0), EC 1.3.1.9
   NADH + H+ + (2E)-Hexadecenoyl-[acp] -> NAD + Palmitoyl-ACP  (cytosol)
2. fatty-acyl-ACP hydrolase, EC 3.1.2.14
   H2O + Palmitoyl-ACP -> H+ + Palmitate + ACP  (cytosol)
Subsystem: superpathway of fatty acid biosynthesis II (plant)

1. enoyl-[acyl-carrier-protein] reductase (NADPH) (n-C16:0), EC 1.3.1.10
   NADPH + H+ + (2E)-Hexadecenoyl-[acp] -> NADP + Palmitoyl-ACP  (cytosol)
Subsystem: palmitate biosynthesis I (animals and fungi)

1. ketol-acid reductoisomerase (2-Acetolactate), EC 1.1.1.86
   NADPH + H+ + 2-Aceto-2-hydroxybutanoate -> NADP + 2,3-Dihydroxy-3-methylvalerate  (cytosol)
Subsystem: superpathway of branched chain amino acid biosynthesis

1. stearoyl-glycerol-3-phosphate O-acyltransferase, EC 2.3.1.15
   Glycerol-3-phosphate + strcoa -> CoA + 1-octadecanoyl-sn-glycerol 3-phosphate  (cytosol)
Subsystem: superpathway of phospholipid biosynthesis I (bacteria)

1. beta-D-glucuronoside glucuronosohydrolase, EC 3.2.1.31
   H2O + Luteolin 7-O-[beta-D-glucuronosyl-(1->2)-beta-D-glucuronide]-4'-O-beta-D- glucuronide -> Glucuronate + Luteolin 7-O-beta-D-diglucuronide  (cytosol)
Subsystem: Flavone and flavonol biosynthesis

1. S-sulfanylglutathione:oxygen oxidoreductase, EC 1.13.11.18
   H2O + O2 + S-Sulfanylglutathione -> GSH + Sulfite  (cytosol)
Subsystem: sulfide oxidation III (persulfide dioxygenase)

1. trans-3-Chloro-2-propene-1-ol:NAD+ oxidoreductase, EC 1.1.1.1
   NAD + trans-3-Chloro-2-propene-1-ol <-> NADH + H+ + 3-Chloroallyl aldehyde  (cytosol)
2. cis-3-Chloro-2-propene-1-ol:NAD+ oxidoreductase, EC 1.1.1.1
   NAD + cis-3-Chloro-2-propene-1-ol <-> NADH + H+ + cis-3-Chloroallyl aldehyde  (cytosol)
Subsystem: Chloroalkane and chloroalkene degradation

1. 4-isopropenyl-7-methyloxepan-2-one lactonohydrolase, EC 3.1.1.83
   H2O + (4S,7R)-4-Isopropenyl-7-methyl-2-oxo-oxepanone -> (3S)-6-Hydroxy-3-isopropenyl-heptanoate  (cytosol)
Subsystem: Limonene and pinene degradation

1. ATP synthase (four protons for one ATP) (periplasm), EC 3.6.3.14, 7.1.2.2
   ADP [cytosol] + Phosphate [cytosol] + 4 H+ [extracellularC] -> H2O [cytosol] + ATP [cytosol] + 3 H+ [cytosol]
Subsystem: ATP biosynthesis

1. 4-Methyl-2-oxopentanoate:NAD+ oxidoreductase, EC 1.2.1.25
   ADP + Phosphate + Isovaleryl-CoA -> ATP + CoA + Isovaleric acid  (cytosol)
Subsystem: L-leucine degradation I